Cardiolipin Biosynthesis CL(10:0/15:0/15:0/23:0) (SMP0177812, PW179504)

Organism: Homo sapiens
Category: Metabolic

Summary:
Cardiolipin (CL) is an important component of the inner mitochondrial membrane where it constitutes about 20% of the total lipid composition. It is essential for the optimal function of numerous enzymes that are involved in mitochondrial energy metabolism (Wikipedia). Cardiolipin biosynthesis occurs mainly in the mitochondria, but there also exists an alternative synthesis route for CDP-diacylglycerol that takes place in the endoplasmic reticulum. This second route may supplement this pathway. All membrane-localized enzymes are coloured dark green in the image. First, dihydroxyacetone phosphate (or glycerone phosphate) from glycolysis is used by the cytosolic enzyme glycerol-3-phosphate dehydrogenase [NAD(+)] to synthesize sn-glycerol 3-phosphate. Second, the mitochondrial outer membrane enzyme glycerol-3-phosphate acyltransferase esterifies an acyl-group to the sn-1 position of sn-glycerol 3-phosphate to form 1-acyl-sn-glycerol 3-phosphate (lysophosphatidic acid or LPA). Third, the enzyme 1-acyl-sn-glycerol-3-phosphate acyltransferase converts LPA into phosphatidic acid (PA or 1,2-diacyl-sn-glycerol 3-phosphate) by esterifying an acyl-group to the sn-2 position of the glycerol backbone. PA is then transferred to the inner mitochondrial membrane to continue cardiolipin synthesis. Fourth, magnesium-dependent phosphatidate cytidylyltransferase catalyzes the conversion of PA into CDP-diacylglycerol. Fifth, CDP-diacylglycerol--glycerol-3-phosphate 3-phosphatidyltransferase synthesizes phosphatidylglycerophosphate (PGP). Sixth, phosphatidylglycerophosphatase and protein-tyrosine phosphatase dephosphorylates PGP to form phosphatidylglycerol (PG). Last, cardiolipin synthase catalyzes the synthesis of cardiolipin by transferring a phosphatidyl group from a second CDP-diacylglycerol to PG. It requires a divalent metal cation cofactor.

Proteins:
Glycerol-3-phosphate dehydrogenase [NAD(+)], cytoplasmic (GPD1, P21695); 1-Acyl-sn-glycerol-3-phosphate acyltransferase epsilon (AGPAT5, Q9NUQ2); Phosphatidate cytidylyltransferase 2 (CDS2, O95674); CDP-diacylglycerol--glycerol-3-phosphate 3-phosphatidyltransferase, mitochondrial (PGS1, Q32NB8); Phosphatidylglycerophosphatase and protein-tyrosine phosphatase 1 (PTPMT1, Q8WUK0); Cardiolipin synthase (CRLS1, Q9UJA2); Glycerol-3-phosphate acyltransferase

Genes in the diagram:
GPAM

Metabolites:
CDP-DG(10:0/15:0); Coenzyme A; Cytidine monophosphate; Cytidine triphosphate; Decanoyl-CoA; Dihydroxyacetone phosphate; Glycerol 3-phosphate; Hydrogen Ion; LysoPA(10:0/0:0); NAD; NADH; PA(10:0/15:0); Pentadecanoyl-CoA; PG(16:0/16:0); PGP(10:0/15:0); Phosphate; Pyrophosphate; Water

Reactions among these elements:
1. Dihydroxyacetone phosphate + NADH => Glycerol 3-phosphate + NAD; catalyst: Glycerol-3-phosphate dehydrogenase [NAD(+)], cytoplasmic (GPD1)
2. Decanoyl-CoA + Glycerol 3-phosphate => Coenzyme A + LysoPA(10:0/0:0); catalyst: Glycerol-3-phosphate acyltransferase (GPAM), glycerol-3-phosphate acyltransferase
3. LysoPA(10:0/0:0) + Pentadecanoyl-CoA => Coenzyme A + PA(10:0/15:0); catalyst: 1-Acyl-sn-glycerol-3-phosphate acyltransferase epsilon

References:
PMID 16678169, PMID 21173190, PMID 22409430, PMID 16460752, PMID 24549054, PMID 7772607, PMID 14702039, PMID 17974005